One subsystem of Generated by homology with MetaCyc database (JunGeng/Microbiota-D3), a genome-scale metabolic model of Bifidobacterium catenulatum DSM 16992 = JCM 1194 = LMG 11043: 5 reactions and 6 genes.

1. 4-hydroxy-tetrahydrodipicolinate synthase, EC 4.3.3.7
   L-aspartate 4-semialdehyde + pyruvate → (2S,4S)-4-hydroxy-2,3,4,5-tetrahydrodipicolinate + H+ + H2O  (system)
   Genes: dapA
   Evidence: PMID 20503968

2. 4-hydroxy-tetrahydrodipicolinate reductase, EC 1.17.1.8
   (2S,4S)-4-hydroxy-2,3,4,5-tetrahydrodipicolinate + NADH-P-OR-NOP + H+ → (S)-2,3,4,5-tetrahydrodipicolinate + NAD(P)+ + H2O  (system)
   Genes: dapB
   Evidence: PMID 4378965

3. diaminopimelate decarboxylase, EC 4.1.1.20
   meso-diaminopimelate + H+ → CO2 + L-lysine  (system)
   Genes: BBCT_RS07355

4. aspartate kinase;aspartokinase, EC 2.7.2.4
   ATP + L-aspartate → ADP + L-aspartyl-4-phosphate  (system)
   Genes: BBCT_RS00680 or BBCT_RS00675

5. aspartate semialdehyde dehydrogenase;aspartate-beta-semialdehyde dehydrogenase;aspartate-semialdehyde dehydrogenase, EC 1.2.1.11
   L-aspartate 4-semialdehyde + NADP+ + phosphate ⇌ L-aspartyl-4-phosphate + NADPH + H+  (system)
   Genes: asd

Subsystem: L-lysine biosynthesis II